One subsystem of Path2Models BMID000000140713, a genome-scale metabolic model of Desulfovibrio desulfuricans (strain ATCC 27774 / DSM 6949): 17 reactions and 20 genes.
The model assigns no subsystems; reactions are grouped by the KEGG pathway of their KEGG reaction, so a group may be only a fragment of its pathway. Arrows are two-way because the pipeline did not curate directions.

reaction | equation | compartment | EC | gene rule | PMID
oxalosuccinate carboxy-lyase (2-oxoglutarate-forming) | H(+) + oxalatosuccinate(3-) <=> CO(2) + 2-oxoglutarate | intracellular | 1.1.1.41, 1.1.1.42, 4.1.1.- | Ddes_0101 | -
2-oxoglutarate:ferredoxin oxidoreductase (decarboxylating) | 2 H(+) + CO(2) + 2 reduced ferredoxin + succinyl-CoA(5-) <=> CoA + 2 oxidized ferredoxin + 2-oxoglutarate | intracellular | 1.2.7.3 | Ddes_0135 or Ddes_0136 or Ddes_0137 or Ddes_0138 or Ddes_0151 or Ddes_1416 or Ddes_2347 | -
Isocitrate:NAD+ oxidoreductase (decarboxylating) | NAD(+) + isocitrate(3-) <=> NADH(2-) + CO(2) + 2-oxoglutarate | intracellular | 1.1.1.286, 1.1.1.41 | Ddes_0101 | -
R00621 | 2 H(+) + 2-oxoglutarate + Thiamine diphosphate <=> CO(2) + 3-Carboxy-1-hydroxypropyl-ThPP | intracellular | 1.2.4.2 | Ddes_0135 or Ddes_0136 or Ddes_0137 or Ddes_0138 or Ddes_0151 or Ddes_1416 or Ddes_2347 | -
R03316 | [Dihydrolipoyllysine-residue succinyltransferase] S-succinyldihydrolipoyllysine + Thiamine diphosphate <=> 3-Carboxy-1-hydroxypropyl-ThPP + Enzyme N6-(lipoyl)lysine | intracellular | 1.2.4.2 | Ddes_0135 or Ddes_0136 or Ddes_0137 or Ddes_0138 or Ddes_0151 or Ddes_1416 or Ddes_2347 | -
enzyme N6-(dihydrolipoyl)lysine:NAD+ oxidoreductase | H(+) + NADH(2-) + Enzyme N6-(lipoyl)lysine <=> dihydrolipoylprotein + NAD(+) | intracellular | 1.8.1.4 | Ddes_0151 or Ddes_1416 or Ddes_2347 or Ddes_0135 or Ddes_0136 or Ddes_0137 or Ddes_0138 | -
succinyl-CoA:enzyme N6-(dihydrolipoyl)lysine S-succinyltransferase | dihydrolipoylprotein + succinyl-CoA(5-) <=> CoA + [Dihydrolipoyllysine-residue succinyltransferase] S-succinyldihydrolipoyllysine | intracellular | 2.3.1.61 | Ddes_0135 or Ddes_0136 or Ddes_0137 or Ddes_0138 or Ddes_0151 or Ddes_1416 or Ddes_2347 | -
acetyl-CoA:enzyme N6-(dihydrolipoyl)lysine S-acetyltransferase | dihydrolipoylprotein + acetyl-CoA(4-) <=> CoA + [Dihydrolipoyllysine-residue acetyltransferase] S-acetyldihydrolipoyllysine | intracellular | 2.3.1.12 | Ddes_0151 or Ddes_1416 or Ddes_2347 | -
R03270 | H(+) + [Dihydrolipoyllysine-residue acetyltransferase] S-acetyldihydrolipoyllysine + Thiamine diphosphate <=> 2-Hydroxyethyl-ThPP + Enzyme N6-(lipoyl)lysine | intracellular | 1.2.4.1 | Ddes_0151 or Ddes_1416 or Ddes_2347 | -
pyruvate:thiamin diphosphate acetaldehydetransferase (decarboxylating) | H(+) + H(+) + pyruvate + Thiamine diphosphate <=> CO(2) + 2-Hydroxyethyl-ThPP | intracellular | 1.2.4.1, 2.2.1.6, 4.1.1.1 | Ddes_1903 or Ddes_1904 or Ddes_0151 or Ddes_1416 or Ddes_2347 | -
pyruvate:ferredoxin 2-oxidoreductase (CoA-acetylating) | H(+) + CO(2) + reduced ferredoxin + acetyl-CoA(4-) <=> CoA + oxidized ferredoxin + pyruvate | intracellular | 1.2.7.-, 1.2.7.1 | Ddes_0151 or Ddes_1357 or Ddes_1416 or Ddes_1436 or Ddes_2347 or Ddes_0298 | -
Pyruvate:carbon-dioxide ligase (ADP-forming) | pyruvate + ATP + bicarbonate <=> H(+) + oxaloacetate + ADP + phosphate | intracellular | 6.4.1.1 | Ddes_1553 | -
Isocitrate:NADP+ oxidoreductase | H(+) + oxalatosuccinate(3-) + NADPH <=> NADP(+) + isocitrate(3-) | intracellular | 1.1.1.42 | Ddes_0101 | -
isocitrate hydro-lyase (cis-aconitate-forming) | H2O + cis-aconitate(3-) <=> isocitrate(3-) | intracellular | 4.2.1.3 | Ddes_0099 | -
citrate hydro-lyase (cis-aconitate-forming) | H2O + cis-aconitate(3-) <=> citrate | intracellular | 4.2.1.3, 4.2.1.4 | Ddes_0099 | -
Succinate:ubiquinone oxidoreductase | succinate(2-) + Ubiquinone <=> Ubiquinol + fumarate(2-) | intracellular | 1.3.5.1 | Ddes_1530 or Ddes_1531 or Ddes_1532 | -
(S)-malate hydro-lyase (fumarate-forming) | H2O + fumarate(2-) <=> (S)-malate | intracellular | 4.2.1.2 | Ddes_1528 or Ddes_1529 | -

Genes: Ddes_0151, Ddes_1416, Ddes_2347, Ddes_0135, Ddes_0136, Ddes_0137, Ddes_0138, Ddes_0101, Ddes_1528, Ddes_1529, Ddes_0099, Ddes_1553, Ddes_1903, Ddes_1904, Ddes_1357, Ddes_1436, Ddes_0298, Ddes_1530, Ddes_1531, Ddes_1532

Subsystem: Citrate cycle (TCA cycle)